A KEGG organism pathway
Organism: Staphylococcus aureus subsp. aureus JH1 (MRSA/VSSA) (Prokaryotes > Bacteria > Bacilli > Staphylococcus)
Derived from the reference map by orthology, which does not show that the pathway is active here.

Reaction sequence 1
Step 1: UDP-N-acetyl-alpha-D-glucosamine => UDP-2-acetamido-2,6-dideoxy-beta-L-arabino-hexos-4-ulose. UDP-N-acetyl-alpha-D-glucosamine <=> UDP-2-acetamido-2,6-dideoxy-beta-L-arabino-hexos-4-ulose + H2O (R09697, EC 4.2.1.115). Catalysed by UDP-N-acetylglucosamine 4,6-dehydratase: SaurJH1_0144.
Step 2: UDP-2-acetamido-2,6-dideoxy-beta-L-arabino-hexos-4-ulose <=> UDP-2-acetamido-2,6-dideoxy-beta-L-lyxo-4-hexulose (R12553, EC 1.1.1.367). Catalysed by UDP-2-acetamido-2,6-beta-L-arabino-hexul-4-ose reductase: SaurJH1_0145.
Step 3: UDP-2-acetamido-2,6-dideoxy-beta-L-lyxo-4-hexulose => UDP-2-acetamido-2,6-dideoxy-beta-L-talose. UDP-2-acetamido-2,6-dideoxy-beta-L-lyxo-4-hexulose + NADPH + H+ <=> UDP-2-acetamido-2,6-dideoxy-beta-L-talose + NADP+ (R12552, EC 1.1.1.367). Catalysed by UDP-2-acetamido-2,6-beta-L-arabino-hexul-4-ose reductase: SaurJH1_0145.
Step 4: UDP-2-acetamido-2,6-dideoxy-beta-L-talose <=> UDP-N-acetyl-beta-L-fucosamine (R10676, EC 5.1.3.28). Catalysed by UDP-N-acetyl-L-fucosamine synthase: SaurJH1_0146.

Reaction sequence 2
Step 1: UDP-N-acetyl-alpha-D-glucosamine <=> UDP-N-acetyl-D-mannosamine (R00420, EC 5.1.3.14). Catalysed by UDP-N-acetylglucosamine 2-epimerase (non-hydrolysing): SaurJH1_0155, SaurJH1_2185.
Step 2: UDP-N-acetyl-D-mannosamine => UDP-N-acetyl-D-mannosaminouronate. UDP-N-acetyl-D-mannosamine + 2 NAD+ + H2O <=> UDP-N-acetyl-D-mannosaminouronate + 2 NADH + 2 H+ (R03317, EC 1.1.1.336). Catalysed by UDP-N-acetyl-D-mannosaminuronic acid dehydrogenase: SaurJH1_0154.

Further reactions
  UDP-N-acetyl-alpha-D-glucosamine => UDP-2-acetamido-4-dehydro-2,6-dideoxyglucose. UDP-N-acetyl-alpha-D-glucosamine <=> UDP-2-acetamido-4-dehydro-2,6-dideoxyglucose + H2O (R10266, EC 4.2.1.135). Catalysed by UDP-N-acetylglucosamine 4,6-dehydratase: SaurJH1_0143.
  D-Glucose 1-phosphate <=> UDP-glucose. UTP + D-Glucose 1-phosphate <=> Diphosphate + UDP-glucose (R00289, EC 2.7.7.9). Catalysed by UTP--glucose-1-phosphate uridylyltransferase: SaurJH1_2576.
  N-Acetyl-alpha-D-glucosamine 1-phosphate => UDP-N-acetyl-alpha-D-glucosamine. UTP + N-Acetyl-alpha-D-glucosamine 1-phosphate <=> Diphosphate + UDP-N-acetyl-alpha-D-glucosamine (R00416, EC 2.7.7.23). Catalysed by bifunctional UDP-N-acetylglucosamine pyrophosphorylase / glucosamine-1-phosphate N-acetyltransferase: SaurJH1_0534.

Other genes on the map
  SaurJH1_0119: NAD-dependent epimerase/dehydratase [K01784; EC 5.1.3.2]
  SaurJH1_2722: mannose-6-phosphate isomerase, class I [K01809; EC 5.3.1.8]
  SaurJH1_2217: mannose-6-phosphate isomerase, class I [K01809; EC 5.3.1.8]

Name of this pathway: O-Antigen nucleotide sugar biosynthesis - Staphylococcus aureus subsp. aureus JH1 (MRSA/VSSA)
KEGG pathway sah00541
Class: Metabolism > Glycan biosynthesis and metabolism

Modules complete in this genome
  UDP-L-FucNAc biosynthesis, UDP-GlcNAc => UDP-L-FucNAc (M00923)
  UDP-ManNAcA biosynthesis, UDP-GlcNAc => UDP-ManNAcA (M01014)
